Path2Models BMID000000140965: Cyanoamino acid metabolism
Organism: Verrucosispora maris (strain AB-18-032)
8 reactions and 31 genes.
The model assigns no subsystems; reactions are grouped by the KEGG pathway of their KEGG reaction, so a group may be only a fragment of its pathway. Arrows are two-way because the pipeline did not curate directions.

1. 5,10-Methylenetetrahydrofolate:glycine hydroxymethyltransferase, EC 2.1.2.1
   (6R)-5,10-methylenetetrahydrofolate + H2O + glycine <=> L-serine + (6S)-5,6,7,8-tetrahydrofolate  (intracellular)
   Genes: VAB18032_23730 or VAB18032_29626 or VAB18032_27376 or MetaCyc_GI1P_2876_MONOMER or MetaCyc_GI1P_3541_MONOMER or MetaCyc_GI1P_4479_MONOMER or MetaCyc_GI1P_5013_MONOMER or MetaCyc_GI1P_3850_MONOMER
   KEGG R00945

2. RXN-5341.c, EC 3.2.1.21
   H2O + linamarin <=> beta-D-glucose + 2-hydroxy-2-methylpropanenitrile  (intracellular)
   Genes: VAB18032_01970 or VAB18032_12940 or VAB18032_20440 or VAB18032_23940 or VAB18032_25090 or VAB18032_25375 or VAB18032_27751 or MetaCyc_GI1P_1697_MONOMER or MetaCyc_GI1P_3193_MONOMER or MetaCyc_GI1P_4123_MONOMER or MetaCyc_GI1P_5502_MONOMER
   KEGG R10040

3. RXN-9674.c, EC 3.2.1.21
   beta-D-glucose + (2R)-2-hydroxy-2-methylbutanenitrile <=> lotaustralin + H2O  (intracellular)
   Genes: VAB18032_01970 or VAB18032_12940 or VAB18032_20440 or VAB18032_23940 or VAB18032_25090 or VAB18032_25375 or VAB18032_27751 or MetaCyc_GI1P_1697_MONOMER or MetaCyc_GI1P_3193_MONOMER or MetaCyc_GI1P_4123_MONOMER or MetaCyc_GI1P_5502_MONOMER
   KEGG R10039

4. RXN-9588.c, EC 3.2.1.-, 3.2.1.21
   H2O + dhurrin <=> beta-D-glucose + (S)-4-hydroxymandelonitrile  (intracellular)
   Genes: VAB18032_01970 or VAB18032_12940 or VAB18032_20440 or VAB18032_23940 or VAB18032_25090 or VAB18032_25375 or VAB18032_27751
   KEGG R10035

5. amygdalin beta-glucosidase, EC 3.2.1.117, 3.2.1.21
   H2O + (R)-amygdalin <=> (R)-prunasin + D-glucopyranose  (intracellular)
   Genes: VAB18032_01970 or VAB18032_12940 or VAB18032_20440 or VAB18032_23940 or VAB18032_25090 or VAB18032_25375 or VAB18032_27751
   KEGG R02985

6. (R)-Prunasin beta-D-glucohydrolase, EC 3.2.1.118, 3.2.1.21
   H2O + (R)-prunasin <=> mandelonitrile + D-glucopyranose  (intracellular)
   Genes: VAB18032_01970 or VAB18032_12940 or VAB18032_20440 or VAB18032_23940 or VAB18032_25090 or VAB18032_25375 or VAB18032_27751
   KEGG R02558

7. L-Asparagine amidohydrolase, EC 3.5.1.1, 3.5.1.38, 3.5.5.4
   NH4(+) + L-aspartate(1-) <=> L-asparagine zwitterion + H2O  (intracellular)
   Genes: VAB18032_16595 or VAB18032_03650 or VAB18032_09320 or VAB18032_18085 or VAB18032_23640 or VAB18032_25715 or MetaCyc_GI1P_2428_MONOMER or MetaCyc_GI1P_5519_MONOMER
   KEGG R00485

8. L-aspartate:ammonia ligase (AMP-forming), EC 6.3.1.1, 6.3.5.4
   H(+) + diphosphate(3-) + AMP + L-asparagine zwitterion <=> NH4(+) + ATP + L-aspartate(1-)  (intracellular)
   Genes: VAB18032_03650 or VAB18032_09320 or VAB18032_16595 or VAB18032_18085 or VAB18032_23640 or VAB18032_25715 or MetaCyc_GI1P_969_MONOMER or MetaCyc_GI1P_3832_MONOMER or MetaCyc_GI1P_4248_MONOMER or MetaCyc_GI1P_5843_MONOMER
   KEGG R00483